1776383.0 (lanl/friendlyNets): Butanoate metabolism
Organism: Clostridium sp. SN20
5 reactions and 12 genes.
The model file names no subsystems; reactions are grouped by the subsystem or pathway that their identifiers have in BiGG, VMH, KEGG or MetaCyc, so a group may be only a fragment of its pathway.

- Butyryl-CoA + Acetate <=> Butyrate + Acetyl-CoA in the cytosol. Butanoyl-CoA:acetate CoA-transferase (EC 2.8.3.8), encoded by WP_268062584.1 or WP_268062639.1.
- Butanal + NADH + H+ <=> n-Butanol + NAD in the cytosol. rxn02527 (EC 1.1.1.-), encoded by WP_268061677.1 or WP_268062180.1.
- 4-Hydroxybutanoate + NAD <=> 4-Oxobutanoate + NADH + H+ in the cytosol. 4-Hydroxybutanoate:NAD+ oxidoreductase (EC 1.1.1.61, 1.2.1.16), encoded by WP_268063150.1 or WP_268063099.1 or WP_268063164.1.
- ATP + CoA + Acetoacetate => PPi + AMP + H+ + Acetoacetyl-CoA in the cytosol. Acetoacetate:CoA ligase (AMP-forming) (EC 6.2.1.16), encoded by WP_268059992.1 or WP_268063038.1.
- 3-Butenoyl-CoA <=> Crotonyl-CoA in the cytosol. Vinylacetyl-CoA delta3-delta2-isomerase (EC 5.3.3.3), encoded by WP_268063151.1 or WP_268063035.1 or WP_268063097.1.

Genes: WP_268062584.1, WP_268062639.1, WP_268061677.1, WP_268062180.1, WP_268063150.1, WP_268063099.1, WP_268063164.1, WP_268059992.1, WP_268063038.1, WP_268063151.1, WP_268063035.1, WP_268063097.1